One subsystem of EMBL GEMs Phaeobacter gallaeciensis JL2886, a genome-scale metabolic model of Phaeobacter gallaeciensis JL2886: 13 reactions and 8 genes.
The model file names no subsystems; reactions are grouped by the subsystem or pathway that their identifiers have in BiGG, VMH, KEGG or MetaCyc, so a group may be only a fragment of its pathway.

- L-Arginine + H2O => Urea + L Ornithine in the cytosol. Arginase (EC 3.5.3.1), encoded by WP_065270182.1.
- Carbamoyl phosphate + L Ornithine <=> L-Citrulline + H+ + Phosphate in the cytosol. Ornithine carbamoyltransferase (EC 2.1.3.3), encoded by WP_065272955.1.
- (R)-2,3-Dihydroxy-3-methylpentanoate => H2O + R 2 Oxo 3 methylpentanoate in the cytosol. Dihydroxy acid dehydratase  2 3 dihydroxy 3 methylpentanoate, no gene assigned.
- H2O + L-Isoleucine + Nicotinamide adenine dinucleotide <=> H+ + Nicotinamide adenine dinucleotide - reduced + Ammonium + R 2 Oxo 3 methylpentanoate in the cytosol. Isoleucine dehydrogenase (EC 1.4.1.20, 1.4.1.9), encoded by WP_065273213.1.
- H2O + N-Formimidoyl-L-glutamate => L-Glutamate + Formamide in the cytosol. Formimidoylglutamase (EC 3.5.3.8), no gene assigned.
- L-Glutamate + 3-(Imidazol-4-yl)-2-oxopropyl phosphate => 2-Oxoglutarate + H+ + L-Histidinol phosphate in the cytosol. Histidinol phosphate transaminase (EC 2.6.1.9), encoded by WP_065272860.1.
- Reduced glutathione + H2O <=> Cys-Gly + L-Glutamate in the extracellular space. Gamma glutamyltransferase (EC 3.4.19, 3.4.19.13), encoded by WP_065271935.1.
- O-Succinyl-L-homoserine + Methanethiol => H+ + L-Methionine + Succinate in the cytosol. O succinylhomoserine lyase  methanethiol (EC 4.2.99.9), no gene assigned.
- Hydrogen peroxide + L-Methionine => H2O + L methionine R oxide in the cytosol. L methionine R oxide  H2O2, encoded by WP_065271970.1.
- Reduced thioredoxin + L methionine R oxide => H2O + L-Methionine + Oxidized thioredoxin in the cytosol. L methionine R oxide reductase  trdrd, encoded by WP_065271970.1.
- Hydrogen peroxide + L-Methionine => H2O + L Methionine S oxide in the cytosol. L methionine S oxide reductase  H2O2, encoded by WP_082996064.1.
- Reduced thioredoxin + L Methionine S oxide => H2O + L-Methionine + Oxidized thioredoxin in the cytosol. L methionine S oxide reductase  trdrd (EC 1.8.4.13, 1.8.4.14), encoded by WP_082996064.1.
- L-Cysteine + H2O => H+ + Hydrogen sulfide + Ammonium + Pyruvate in the cytosol. Tryptophanase  L cysteine (EC 4.4.1.1, 4.4.1.28, 4.4.1.8), encoded by WP_065270277.1.

Genes: WP_065270182.1, WP_065271935.1, WP_065272860.1, WP_065273213.1, WP_065271970.1, WP_082996064.1, WP_065272955.1, WP_065270277.1

Subsystem: Amino acids and related molecules